# Biosynthesis of cofactors - Streptococcus suis SC84 (serotype 2)
KEGG pathway sss01240
Organism: Streptococcus suis SC84 (serotype 2) (Prokaryotes > Bacteria > Bacilli > Streptococcus)
The steps and any description are KEGG's general ones. This genome's genes are matched to them by orthology.
Class: Pathway map

Pyrimidine ribonucleotide biosynthesis, UMP => UDP/UTP,CDP/CTP (module M00052, complete in this genome):
(1) UMP <=> UDP. ATP + UMP <=> ADP + UDP (R00158, EC 2.7.4.22). Catalysed by uridylate kinase: pyrH (SSUSC84_1193).
(2) UDP <=> UTP. ATP + UDP <=> ADP + UTP (R00156, EC 2.7.4.6). Catalysed by nucleoside-diphosphate kinase: ndk (SSUSC84_0746).
(3) UTP => CTP. ATP + UTP + Ammonia <=> ADP + Orthophosphate + CTP (R00571, EC 6.3.4.2). Catalysed by CTP synthase: pyrG (SSUSC84_0299). Alternatively: ATP + UTP + L-Glutamine + H2O <=> ADP + Orthophosphate + CTP + L-Glutamate (R00573, EC 6.3.4.2). Catalysed by CTP synthase: pyrG.
(4) CTP <=> CDP. ATP + CDP <=> ADP + CTP (R00570, EC 2.7.4.6). Catalysed by nucleoside-diphosphate kinase: ndk.

Coenzyme A biosynthesis, pantothenate => CoA (module M00120, complete in this genome):
(1) Pantothenate => D-4'-Phosphopantothenate. ATP + Pantothenate <=> ADP + D-4'-Phosphopantothenate (R03018, EC 2.7.1.33). Catalysed by type I pantothenate kinase: coaA (SSUSC84_0980).
(2) D-4'-Phosphopantothenate => (R)-4'-Phosphopantothenoyl-L-cysteine. CTP + D-4'-Phosphopantothenate + L-Cysteine <=> CMP + Diphosphate + (R)-4'-Phosphopantothenoyl-L-cysteine (R04231, EC 6.3.2.5). Catalysed by phosphopantothenate---cysteine ligase (CTP): dpfB (SSUSC84_0614).
(3) (R)-4'-Phosphopantothenoyl-L-cysteine => Pantetheine 4'-phosphate. (R)-4'-Phosphopantothenoyl-L-cysteine <=> Pantetheine 4'-phosphate + CO2 (R03269, EC 4.1.1.36). Catalysed by phosphopantothenoylcysteine decarboxylase: coaC (SSUSC84_0613).
(4) Pantetheine 4'-phosphate => Dephospho-CoA. ATP + Pantetheine 4'-phosphate <=> Diphosphate + Dephospho-CoA (R03035, EC 2.7.7.3). Catalysed by pantetheine-phosphate adenylyltransferase: coaD (SSUSC84_1517).
(5) Dephospho-CoA => CoA. ATP + Dephospho-CoA <=> ADP + CoA (R00130, EC 2.7.1.24). Catalysed by dephospho-CoA kinase: coaE (SSUSC84_1256).

Adenine ribonucleotide biosynthesis, IMP => ADP,ATP (module M00049, complete in this genome):
(1) IMP => N6-(1,2-Dicarboxyethyl)-AMP. GTP + IMP + L-Aspartate <=> GDP + Orthophosphate + N6-(1,2-Dicarboxyethyl)-AMP (R01135, EC 6.3.4.4). Catalysed by adenylosuccinate synthase: purA (SSUSC84_1780).
(2) N6-(1,2-Dicarboxyethyl)-AMP => AMP. N6-(1,2-Dicarboxyethyl)-AMP <=> Fumarate + AMP (R01083, EC 4.3.2.2). Catalysed by adenylosuccinate lyase: purB (SSUSC84_0036).
(3) AMP => ADP. ATP + AMP <=> 2 ADP (R00127, EC 2.7.4.3). Catalysed by adenylate kinase: adk (SSUSC84_0090).
(4) ADP => ATP. ATP + NDP <=> ADP + Nucleoside triphosphate (R00331, EC 2.7.4.6). Catalysed by nucleoside-diphosphate kinase: ndk.

C1-unit interconversion, prokaryotes (module M00140, complete in this genome):
(1) Tetrahydrofolate => 5,10-Methylenetetrahydrofolate. 5,10-Methylenetetrahydrofolate + Glycine + H2O <=> Tetrahydrofolate + L-Serine (R00945, EC 2.1.2.1). Catalysed by glycine hydroxymethyltransferase: glyA (SSUSC84_0757).
(2) 5,10-Methylenetetrahydrofolate <=> 5,10-Methenyltetrahydrofolate. 5,10-Methylenetetrahydrofolate + NADP+ <=> 5,10-Methenyltetrahydrofolate + NADPH (R01220, EC 1.5.1.5). Catalysed by methylenetetrahydrofolate dehydrogenase (NADP+) / methenyltetrahydrofolate cyclohydrolase: folD (SSUSC84_0432).
(3) 5,10-Methenyltetrahydrofolate <=> 10-Formyltetrahydrofolate. 5,10-Methenyltetrahydrofolate + H2O <=> 10-Formyltetrahydrofolate + H+ (R01655, EC 3.5.4.9). Catalysed by methylenetetrahydrofolate dehydrogenase (NADP+) / methenyltetrahydrofolate cyclohydrolase: folD.
(4) 10-Formyltetrahydrofolate => Tetrahydrofolate. Tetrahydrofolate + Formate + ATP <=> ADP + Orthophosphate + 10-Formyltetrahydrofolate (R00943, EC 6.3.4.3). Catalysed by formate--tetrahydrofolate ligase: fhs (SSUSC84_0615).

De novo pyrimidine biosynthesis, glutamine (+ PRPP) => UMP (module M00051, partly present):
(1) L-Glutamine => Carbamoyl phosphate. 2 ATP + L-Glutamine + HCO3- + H2O <=> 2 ADP + Orthophosphate + L-Glutamate + Carbamoyl phosphate (R00575, EC 6.3.5.5). Catalysed by carbamoyl-phosphate synthase large subunit: carB (SSUSC84_0703); carbamoyl-phosphate synthase small subunit: carA (SSUSC84_0702).
(2) Carbamoyl phosphate => N-Carbamoyl-L-aspartate. Carbamoyl phosphate + L-Aspartate <=> Orthophosphate + N-Carbamoyl-L-aspartate (R01397, EC 2.1.3.2). Catalysed by aspartate carbamoyltransferase catalytic subunit: pyrB (SSUSC84_0701).
(3) N-Carbamoyl-L-aspartate => (S)-Dihydroorotate. (S)-Dihydroorotate + H2O <=> N-Carbamoyl-L-aspartate (R01993, EC 3.5.2.3). Catalysed by dihydroorotase: pyrC (SSUSC84_0907).
(4) (S)-Dihydroorotate => Orotate. (S)-Dihydroorotate + Fumarate <=> Orotate + Succinate (R01867, EC 1.3.98.1). Catalysed by dihydroorotate dehydrogenase (fumarate): pyrD (SSUSC84_0224). Alternatively: (S)-Dihydroorotate + NAD+ <=> Orotate + H+ + NADH (R01869, EC 1.3.1.14). Catalysed by dihydroorotate dehydrogenase electron transfer subunit: pyrK (SSUSC84_0914); dihydroorotate dehydrogenase (NAD+) catalytic subunit: pyrD (SSUSC84_0913).
(5) Orotate + 5-Phospho-alpha-D-ribose 1-diphosphate => Orotidine 5'-phosphate. Orotidine 5'-phosphate + Diphosphate <=> Orotate + 5-Phospho-alpha-D-ribose 1-diphosphate (R01870, EC 2.4.2.10). Catalysed by orotate phosphoribosyltransferase: pyrE (SSUSC84_0910).
(6) Orotidine 5'-phosphate => UMP. Orotidine 5'-phosphate <=> UMP + CO2 (R00965, EC 4.1.1.23). Catalysed by orotidine-5'-phosphate decarboxylase: pyrF (SSUSC84_0912).

Pimeloyl-ACP biosynthesis, BioC-BioH pathway, malonyl-ACP => pimeloyl-ACP (module M00572, partly present):
(1) Malonyl-[acyl-carrier protein] => Malonyl-[acp] methyl ester. Reaction R09543. No gene is listed for this step.
(2) Malonyl-[acp] methyl ester => 3-Ketoglutaryl-[acp] methyl ester. Malonyl-[acp] methyl ester + Malonyl-[acyl-carrier protein] <=> 3-Ketoglutaryl-[acp] methyl ester + CO2 + Acyl-carrier protein (R10115, EC 2.3.1.179). Catalysed by 3-oxoacyl-[acyl-carrier-protein] synthase II: fabF (SSUSC84_1627).
(3) 3-Ketoglutaryl-[acp] methyl ester => 3-Hydroxyglutaryl-[acp] methyl ester. 3-Ketoglutaryl-[acp] methyl ester + NADPH + H+ <=> 3-Hydroxyglutaryl-[acp] methyl ester + NADP+ (R10116, EC 1.1.1.100). Catalysed by 3-oxoacyl-[acyl-carrier protein] reductase: SSUSC84_1430, fabG (SSUSC84_1628).
(4) 3-Hydroxyglutaryl-[acp] methyl ester => Enoylglutaryl-[acp] methyl ester. 3-Hydroxyglutaryl-[acp] methyl ester <=> Enoylglutaryl-[acp] methyl ester + H2O (R10117, EC 4.2.1.59). Catalysed by 3-hydroxyacyl-[acyl-carrier-protein] dehydratase: fabZ (SSUSC84_1625).
(5) Enoylglutaryl-[acp] methyl ester => Glutaryl-[acp] methyl ester. Reaction R10118. No gene is listed for this step.
(6) Glutaryl-[acp] methyl ester => 3-Ketopimeloyl-[acp] methyl ester. Glutaryl-[acp] methyl ester + Malonyl-[acyl-carrier protein] <=> 3-Ketopimeloyl-[acp] methyl ester + CO2 + Acyl-carrier protein (R10119, EC 2.3.1.179). Catalysed by 3-oxoacyl-[acyl-carrier-protein] synthase II: fabF.
(7) 3-Ketopimeloyl-[acp] methyl ester => 3-Hydroxypimeloyl-[acp] methyl ester. 3-Ketopimeloyl-[acp] methyl ester + NADPH + H+ <=> 3-Hydroxypimeloyl-[acp] methyl ester + NADP+ (R10120, EC 1.1.1.100). Catalysed by 3-oxoacyl-[acyl-carrier protein] reductase: SSUSC84_1430, fabG.
(8) 3-Hydroxypimeloyl-[acp] methyl ester => Enoylpimeloyl-[acp] methyl ester. 3-Hydroxypimeloyl-[acp] methyl ester <=> Enoylpimeloyl-[acp] methyl ester + H2O (R10121, EC 4.2.1.59). Catalysed by 3-hydroxyacyl-[acyl-carrier-protein] dehydratase: fabZ.
(9) Enoylpimeloyl-[acp] methyl ester => Pimeloyl-[acyl-carrier protein] methyl ester. Reaction R10122. No gene is listed for this step.
(10) Pimeloyl-[acyl-carrier protein] methyl ester => Pimeloyl-[acyl-carrier protein]. Reaction R09725. No gene is listed for this step.

Glutathione biosynthesis, glutamate => glutathione (module M00118, partly present):
(1) L-Glutamate => gamma-L-Glutamyl-L-cysteine. ATP + L-Glutamate + L-Cysteine <=> ADP + Orthophosphate + gamma-L-Glutamyl-L-cysteine (R00894, EC 6.3.2.2). Catalysed by glutamate---cysteine ligase: gshA (SSUSC84_1781).
(2) gamma-L-Glutamyl-L-cysteine => Glutathione. ATP + gamma-L-Glutamyl-L-cysteine + Glycine <=> ADP + Orthophosphate + Glutathione (R00497, EC 6.3.2.3). Catalysed by glutamate---cysteine ligase / glutathione synthase: gshA.

Further reactions:
  L-Glutamate => L-Glutamyl-tRNA(Glu). tRNA(Glu) + L-Glutamate + ATP <=> L-Glutamyl-tRNA(Glu) + Diphosphate + AMP (R05578, EC 6.1.1.24). Catalysed by nondiscriminating glutamyl-tRNA synthetase: gltX (SSUSC84_1837).
  5-Amino-6-(5'-phospho-D-ribitylamino)uracil => 5-Amino-6-(1-D-ribitylamino)uracil. 5-Amino-6-(5'-phospho-D-ribitylamino)uracil + H2O <=> 5-Amino-6-(1-D-ribitylamino)uracil + Orthophosphate (R07280, EC 3.1.3.104). Catalysed by 5-amino-6-(5-phospho-D-ribitylamino)uracil phosphatase: SSUSC84_1608.
  Riboflavin => FMN. ATP + Riboflavin <=> ADP + FMN (R00549, EC 2.7.1.26). Catalysed by riboflavin kinase / FMN adenylyltransferase: ribC (SSUSC84_0999).
  FMN => FAD. ATP + FMN <=> Diphosphate + FAD (R00161, EC 2.7.7.2). Catalysed by riboflavin kinase / FMN adenylyltransferase: ribC.
  Adenylyl-[sulfur-carrier protein] => Thiocarboxy-[sulfur-carrier protein]. [Enzyme]-S-sulfanylcysteine + Adenylyl-[sulfur-carrier protein] + Reduced acceptor <=> AMP + Thiocarboxy-[sulfur-carrier protein] + [Enzyme]-cysteine + Acceptor (R07461, EC 2.8.1.4). Catalysed by tRNA uracil 4-sulfurtransferase: thiI (SSUSC84_0690).
  4-Amino-2-methyl-5-(phosphooxymethyl)pyrimidine => 4-Amino-5-hydroxymethyl-2-methylpyrimidine diphosphate. ATP + 4-Amino-2-methyl-5-(phosphooxymethyl)pyrimidine <=> ADP + 4-Amino-5-hydroxymethyl-2-methylpyrimidine diphosphate (R04509, EC 2.7.4.7). Catalysed by hydroxymethylpyrimidine/phosphomethylpyrimidine kinase: thiD (SSUSC84_0651).
  4-Amino-5-hydroxymethyl-2-methylpyrimidine diphosphate + 2-(2-Carboxy-4-methylthiazol-5-yl)ethyl phosphate => Thiamin monophosphate. 4-Amino-5-hydroxymethyl-2-methylpyrimidine diphosphate + 2-(2-Carboxy-4-methylthiazol-5-yl)ethyl phosphate <=> Thiamin monophosphate + Diphosphate + CO2 (R10712, EC 2.5.1.3). Catalysed by thiamine-phosphate pyrophosphorylase: thiE (SSUSC84_0653).
  1,4-Dihydroxy-2-naphthoate + all-trans-Polyprenyl diphosphate => Demethylmenaquinol. all-trans-Polyprenyl diphosphate + 1,4-Dihydroxy-2-naphthoate <=> Demethylmenaquinol + Diphosphate + CO2 (R10757, EC 2.5.1.74). Catalysed by 1,4-dihydroxy-2-naphthoate polyprenyltransferase: SSUSC84_1584.
  Nicotinate D-ribonucleotide => Deamino-NAD+. ATP + Nicotinate D-ribonucleotide <=> Diphosphate + Deamino-NAD+ (R03005, EC 2.7.7.18). Catalysed by nicotinate-nucleotide adenylyltransferase: SSUSC84_0324.
  Deamino-NAD+ => NAD+. ATP + Deamino-NAD+ + Ammonia <=> AMP + Diphosphate + NAD+ (R00189, EC 6.3.1.5). Catalysed by NAD+ synthase: nadE (SSUSC84_1512).
  D-Fructose 6-phosphate => D-Mannose 6-phosphate. D-Mannose 6-phosphate <=> D-Fructose 6-phosphate (R00772, EC 5.3.1.8). Catalysed by mannose-6-phosphate isomerase: pmi (SSUSC84_1450).
  7,8-Dihydroneopterin => 6-(Hydroxymethyl)-7,8-dihydropterin. 7,8-Dihydroneopterin <=> Glycolaldehyde + 6-(Hydroxymethyl)-7,8-dihydropterin (R03504, EC 4.1.2.25). Catalysed by 7,8-dihydroneopterin aldolase/epimerase/oxygenase: folQ (SSUSC84_1025).
  6-(Hydroxymethyl)-7,8-dihydropterin => Dihydropteroate. 6-(Hydroxymethyl)-7,8-dihydropterin + 4-Aminobenzoate <=> Dihydropteroate + H2O (R03066, EC 2.5.1.15). Catalysed by dihydropteroate synthase: folP (SSUSC84_1026).
  6-Hydroxymethyl-7,8-dihydropterin diphosphate => Dihydropteroate. 6-Hydroxymethyl-7,8-dihydropterin diphosphate + 4-Aminobenzoate <=> Diphosphate + Dihydropteroate (R03067, EC 2.5.1.15). Catalysed by dihydropteroate synthase: folP.
  Dihydropteroate => Dihydrofolate. ATP + Dihydropteroate + L-Glutamate <=> ADP + Orthophosphate + Dihydrofolate (R02237, EC 6.3.2.12, 6.3.2.17). Catalysed by dihydrofolate synthase / folylpolyglutamate synthase: SSUSC84_0050, folC (SSUSC84_0131).
  Dihydrofolate <=> Tetrahydrofolate. Tetrahydrofolate + NAD+ <=> Dihydrofolate + NADH + H+ (R00936, EC 1.5.1.3). Catalysed by dihydrofolate reductase: dyr (SSUSC84_0742).
  Dihydrofolate <=> Tetrahydrofolate. Tetrahydrofolate + NADP+ <=> Dihydrofolate + NADPH + H+ (R00939, EC 1.5.1.3). Catalysed by dihydrofolate reductase: dyr.
  D-Glucose 1-phosphate => UDP-glucose. UTP + D-Glucose 1-phosphate <=> Diphosphate + UDP-glucose (R00289, EC 2.7.7.9). Catalysed by UTP--glucose-1-phosphate uridylyltransferase: hasC (SSUSC84_1850).
  beta-D-Glucuronoside => D-Glucuronate. H2O + beta-D-Glucuronoside <=> D-Glucuronate + Alcohol (R01478, EC 3.2.1.31). Catalysed by beta-glucuronidase: uidA (SSUSC84_1044).
  2-Oxo-3-hydroxy-4-phosphobutanoate <=> O-Phospho-4-hydroxy-L-threonine. O-Phospho-4-hydroxy-L-threonine + 2-Oxoglutarate <=> 2-Oxo-3-hydroxy-4-phosphobutanoate + L-Glutamate (R05085, EC 2.6.1.52). Catalysed by phosphoserine aminotransferase: serC (SSUSC84_0594).
  2-Dehydropantoate => (R)-Pantoate. (R)-Pantoate + NADP+ <=> 2-Dehydropantoate + NADPH + H+ (R02472, EC 1.1.1.169). Catalysed by 2-dehydropantoate 2-reductase: SSUSC84_1190.
  Thiamine => Thiamin diphosphate. ATP + Thiamine <=> AMP + Thiamin diphosphate (R00619, EC 2.7.6.2). Catalysed by thiamine pyrophosphokinase: thiN (SSUSC84_1806).
  L-Valine <=> 3-Methyl-2-oxobutanoic acid. L-Valine + 2-Oxoglutarate <=> 3-Methyl-2-oxobutanoic acid + L-Glutamate (R01214, EC 2.6.1.42). Catalysed by branched-chain amino acid aminotransferase: SSUSC84_0683.
  Dihydrolipoylprotein => Enzyme N6-(dihydrolipoyl)lysine. Dihydrolipoylprotein + Lipoyl-carrier protein E2 <=> Glycine cleavage system H + Enzyme N6-(dihydrolipoyl)lysine (R12432, EC 2.3.1.204). Catalysed by lipoyl-[GcvH]:protein N-lipoyltransferase: SSUSC84_0271.
  Phylloquinone => Phylloquinol. Phylloquinone + NADH + H+ <=> Phylloquinol + NAD+ (R03816, EC 1.6.5.2). Catalysed by NAD(P)H dehydrogenase (quinone): SSUSC84_1463.
  GTP => 7,8-Dihydroneopterin 3'-triphosphate. GTP + H2O <=> 7,8-Dihydroneopterin 3'-triphosphate + Formate (R00424, EC 3.5.4.16). Catalysed by GTP cyclohydrolase IA: folE (SSUSC84_1027).
  4-Methyl-5-(2-phosphooxyethyl)thiazole + 4-Amino-5-hydroxymethyl-2-methylpyrimidine diphosphate => Thiamin monophosphate. 4-Amino-5-hydroxymethyl-2-methylpyrimidine diphosphate + 4-Methyl-5-(2-phosphooxyethyl)thiazole <=> Diphosphate + Thiamin monophosphate (R03223, EC 2.5.1.3). Catalysed by thiamine-phosphate pyrophosphorylase: thiE.
  Menaquinone => Menaquinol. Menaquinone + H+ + NADH <=> Menaquinol + NAD+ (R02964, EC 1.6.5.2). Catalysed by NAD(P)H dehydrogenase (quinone): SSUSC84_1463.
  NAD+ => NADP+. ATP + NAD+ <=> ADP + NADP+ (R00104, EC 2.7.1.23). Catalysed by NAD+ kinase: ppnK (SSUSC84_0958).
  Dihydrofolate <=> Folate. Dihydrofolate + NAD+ <=> Folate + NADH + H+ (R02235, EC 1.5.1.3). Catalysed by dihydrofolate reductase: dyr.
  Folate => Tetrahydrofolate. Tetrahydrofolate + 2 NAD+ <=> Folate + 2 NADH + 2 H+ (R00937, EC 1.5.1.3). Catalysed by dihydrofolate reductase: dyr.
  Tetrahydrofolate <=> THF-L-glutamate. ATP + Tetrahydrofolate + L-Glutamate <=> ADP + Orthophosphate + THF-L-glutamate (R00942, EC 6.3.2.17). Catalysed by dihydrofolate synthase / folylpolyglutamate synthase: SSUSC84_0050, folC.
  Folate => Tetrahydrofolate. Tetrahydrofolate + 2 NADP+ <=> Folate + 2 NADPH + 2 H+ (R00940, EC 1.5.1.3). Catalysed by dihydrofolate reductase: dyr.
  Dihydrofolate <=> Folate. Dihydrofolate + NADP+ <=> Folate + NADPH + H+ (R02236, EC 1.5.1.3). Catalysed by dihydrofolate reductase: dyr.
  4-Amino-5-hydroxymethyl-2-methylpyrimidine => 4-Amino-2-methyl-5-(phosphooxymethyl)pyrimidine. ATP + 4-Amino-5-hydroxymethyl-2-methylpyrimidine <=> ADP + 4-Amino-2-methyl-5-(phosphooxymethyl)pyrimidine (R03471, EC 2.7.1.49). Catalysed by hydroxymethylpyrimidine/phosphomethylpyrimidine kinase: thiD.
  5-(2-Hydroxyethyl)-4-methylthiazole => 4-Methyl-5-(2-phosphooxyethyl)thiazole. ATP + 5-(2-Hydroxyethyl)-4-methylthiazole <=> ADP + 4-Methyl-5-(2-phosphooxyethyl)thiazole (R04448, EC 2.7.1.50). Catalysed by hydroxyethylthiazole kinase: thiM (SSUSC84_0652).
  Enzyme N6-(dihydrolipoyl)lysine <=> Enzyme N6-(lipoyl)lysine. Enzyme N6-(dihydrolipoyl)lysine + NAD+ <=> Enzyme N6-(lipoyl)lysine + NADH + H+ (R07618, EC 1.8.1.4). Catalysed by dihydrolipoyl dehydrogenase: acoL (SSUSC84_1659).
  Pyridoxal <=> Pyridoxal phosphate. ATP + Pyridoxal <=> ADP + Pyridoxal phosphate (R00174, EC 2.7.1.35). Catalysed by pyridoxine kinase: thiD (SSUSC84_0280), SSUSC84_1423.
  L-Methionine => S-Adenosyl-L-methionine. Orthophosphate + Diphosphate + S-Adenosyl-L-methionine <=> ATP + L-Methionine + H2O (R00177, EC 2.5.1.6). Catalysed by S-adenosylmethionine synthetase: metK (SSUSC84_1464).
  Nicotinate => Nicotinate D-ribonucleotide. Nicotinate D-ribonucleotide + Diphosphate + ADP + Orthophosphate <=> Nicotinate + 5-Phospho-alpha-D-ribose 1-diphosphate + ATP + H2O + H+ (R01724, EC 6.3.4.21). Catalysed by nicotinate phosphoribosyltransferase: SSUSC84_1511.
  Pyridoxine <=> Pyridoxine phosphate. ATP + Pyridoxine <=> ADP + Pyridoxine phosphate (R01909, EC 2.7.1.35). Catalysed by pyridoxine kinase: thiD, SSUSC84_1423.
  L-Cysteine => [Enzyme]-S-sulfanylcysteine. [Enzyme]-cysteine + L-Cysteine <=> [Enzyme]-S-sulfanylcysteine + L-Alanine (R07460, EC 2.8.1.7). Catalysed by cysteine desulfurase: SSUSC84_0689, SSUSC84_0962.
  Octanoic acid => [Lipoyl-carrier protein E2]-N6-octanoyl-L-lysine. ATP + Octanoic acid + Lipoyl-carrier protein E2 <=> [Lipoyl-carrier protein E2]-N6-octanoyl-L-lysine + AMP + Diphosphate (R12429, EC 6.3.1.20). Catalysed by lipoate---protein ligase: SSUSC84_1657.
  7,8-Dihydrobiopterin => Tetrahydrobiopterin. Tetrahydrobiopterin + NADP+ <=> 7,8-Dihydrobiopterin + NADPH + H+ (R11765, EC 1.5.1.3). Catalysed by dihydrofolate reductase: dyr.
  THF-polyglutamate <=> THF-polyglutamate. ATP + THF-polyglutamate(n) + L-Glutamate <=> ADP + Orthophosphate + THF-polyglutamate(n+1) (R04241, EC 6.3.2.17). Catalysed by dihydrofolate synthase / folylpolyglutamate synthase: SSUSC84_0050, folC.

Other genes on the map:
  folK (SSUSC84_1024): 2-amino-4-hydroxy-6-hydroxymethyldihydropteridi ne pyrophosphokinase [K00950; EC 2.7.6.3]

Modules complete in this genome:
  Adenine ribonucleotide biosynthesis, IMP => ADP,ATP (M00049)
  Pyrimidine ribonucleotide biosynthesis, UMP => UDP/UTP,CDP/CTP (M00052)
  C1-unit interconversion, prokaryotes (M00140)
  Coenzyme A biosynthesis, pantothenate => CoA (M00120)
